One subsystem of AGORA 1.03 Escherichia sp. 1_1_43, a genome-scale metabolic model of Escherichia sp. 1_1_43: 5 reactions and 4 genes.

1. 4-Hydroxy-L-threonine synthase, EC 4.2.3, 4.2.3.1
   Water + O-Phospho-4-hydroxy-L-threonine => 4-Hydroxy-L-threonine + hydrogenphosphate  (cytosol)
   Genes: 457400.3.peg.81

2. Erythrose 4-phosphate dehydrogenase, EC 1.2.1.72
   D-Erythrose 4-phosphate + Water + Nicotinamide adenine dinucleotide <=> 4-Phospho-D-erythronate + 2 proton + Nicotinamide adenine dinucleotide - reduced  (cytosol)
   Genes: 457400.3.peg.1275

3. NAD-dependent threonine 4-phosphate dehydrogenase
   Nicotinamide adenine dinucleotide + O-Phospho-4-hydroxy-L-threonine <=> 2-Amino-3-oxo-4-phosphonooxybutyrate + proton + Nicotinamide adenine dinucleotide - reduced  (cytosol)
   Genes: 457400.3.peg.133 or 457400.3.peg.583

4. 4-hydroxythreonine-4-phosphate dehydrogenase
   2-Amino-3-oxo-4-phosphonooxybutyrate + proton => 3-Amino-2-oxopropyl phosphate + carbon dioxide  (cytosol)

5. Pyridoxal Kinase, EC 2.7.1.35
   ATP + Pyridoxal => ADP + proton + Pyridoxal 5-phosphate  (cytosol)

Genes: 457400.3.peg.81, 457400.3.peg.1275, 457400.3.peg.133, 457400.3.peg.583

Subsystem: Vitamin B6 metabolism